Pathway: 2-Oxocarboxylic acid metabolism - Lancefieldella parvula
KEGG pathway apv01210
Organism: Lancefieldella parvula (Prokaryotes > Bacteria > Actinomycetota > Lancefieldella)
Derived from the reference map by orthology, which does not show that the pathway is active here.
Class: Pathway map

Reactions
- 3-Methyl-2-oxobutanoic acid <=> L-Valine. L-Valine + 2-Oxoglutarate <=> 3-Methyl-2-oxobutanoic acid + L-Glutamate (R01214, EC 2.6.1.42). Catalysed by branched-chain amino acid aminotransferase: Apar_1071.
- (S)-3-Methyl-2-oxopentanoic acid <=> L-Isoleucine. L-Isoleucine + 2-Oxoglutarate <=> (S)-3-Methyl-2-oxopentanoic acid + L-Glutamate (R02199, EC 2.6.1.42). Catalysed by branched-chain amino acid aminotransferase: Apar_1071.
- L-Aspartate => 4-Phospho-L-aspartate. ATP + L-Aspartate <=> ADP + 4-Phospho-L-aspartate (R00480, EC 2.7.2.4). Catalysed by aspartate kinase: Apar_0541.
- 4-Phospho-L-aspartate => L-Aspartate 4-semialdehyde. L-Aspartate 4-semialdehyde + Orthophosphate + NADP+ <=> 4-Phospho-L-aspartate + NADPH + H+ (R02291, EC 1.2.1.11). Catalysed by aspartate-semialdehyde dehydrogenase: Apar_0542.
- Links 2-Oxoglutarate + L-Phenylalanine and L-Glutamate + Phenylpyruvate. L-Phenylalanine + 2-Oxoglutarate <=> Phenylpyruvate + L-Glutamate (R00694, EC 2.6.1.1). Catalysed by aspartate aminotransferase: Apar_0108.
- Links 2-Oxoglutarate + L-Tyrosine and L-Glutamate + 3-(4-Hydroxyphenyl)pyruvate. L-Tyrosine + 2-Oxoglutarate <=> 3-(4-Hydroxyphenyl)pyruvate + L-Glutamate (R00734, EC 2.6.1.1). Catalysed by aspartate aminotransferase: Apar_0108.
- 2-Oxoadipate <=> L-2-Aminoadipate. L-2-Aminoadipate + 2-Oxoglutarate <=> 2-Oxoadipate + L-Glutamate (R01939, EC 2.6.1.39). Catalysed by 2-aminoadipate transaminase: Apar_0318.
- Pyruvate => Acetyl-CoA. 2 Reduced ferredoxin + Acetyl-CoA + CO2 + 2 H+ <=> 2 Oxidized ferredoxin + Pyruvate + CoA (R01196, EC 1.2.7.1). Catalysed by pyruvate-ferredoxin/flavodoxin oxidoreductase: Apar_1328.
- Pyruvate => Acetyl-CoA. Pyruvate + CoA + Oxidized flavodoxin <=> Acetyl-CoA + CO2 + Reduced flavodoxin (R10866, EC 1.2.8.1). Catalysed by pyruvate-ferredoxin/flavodoxin oxidoreductase: Apar_1328.
- 2-Oxobutanoate <=> (S)-2-Aminobutanoate. (S)-2-Aminobutanoate + 2-Oxoglutarate <=> 2-Oxobutanoate + L-Glutamate (R10991, EC 2.6.1.42). Catalysed by branched-chain amino acid aminotransferase: Apar_1071.
- Oxaloacetate <=> L-Aspartate. L-Aspartate + 2-Oxoglutarate <=> Oxaloacetate + L-Glutamate (R00355, EC 2.6.1.1). Catalysed by aspartate aminotransferase: Apar_0108.
- 4-Methyl-2-oxopentanoate <=> L-Leucine. L-Leucine + 2-Oxoglutarate <=> 4-Methyl-2-oxopentanoate + L-Glutamate (R01090, EC 2.6.1.42). Catalysed by branched-chain amino acid aminotransferase: Apar_1071.
- L-Alanine <=> Pyruvate. L-Alanine + Glyoxylate <=> Pyruvate + Glycine (R00369, EC 2.6.1.-). Catalysed by 2-aminoadipate transaminase: Apar_0318.
- Links 2-Oxo-5-methylthiopentanoic acid and Homomethionine. 2-Oxo-5-methylthiopentanoic acid + L-Amino acid <=> Homomethionine + 2-Oxo acid (R08622, EC 2.6.1.-). Catalysed by branched-chain amino acid aminotransferase: Apar_1071.
- Links 2-Oxo-6-methylthiohexanoic acid and Dihomomethionine. 2-Oxo-6-methylthiohexanoic acid + L-Amino acid <=> Dihomomethionine + 2-Oxo acid (R08626, EC 2.6.1.-). Catalysed by branched-chain amino acid aminotransferase: Apar_1071.

Modules complete in this genome
- Pyruvate oxidation, pyruvate => acetyl-CoA (M00307)
